One subsystem of LPlantarum (Anna-cell/mimeco), a genome-scale metabolic model of an organism or community that the file does not name: 15 reactions and 1 gene.

1. Adenosine 5'-monophosphate phosphohydrolase, EC 3.1.3.5
   H2O + AMP → Phosphate + Adenosine  (cytosol)
   Genes: WP_022638412.1

2. Cytidine-5'-monophosphate phosphohydrolase, EC 3.1.3.5
   H2O + CMP → Phosphate + Cytidine  (cytosol)
   Genes: WP_022638412.1

3. Uridine 5'-monophosphate phosphohydrolase, EC 3.1.3.5
   H2O + UMP → Phosphate + Uridine  (cytosol)
   Genes: WP_022638412.1

4. Inosine 5'-monophosphate phosphohydrolase, EC 3.1.3.5
   H2O + IMP → Phosphate + Inosine  (cytosol)
   Genes: WP_022638412.1

5. Guanosine 5'-monophosphate phosphohydrolase, EC 3.1.3.5
   H2O + GMP → Phosphate + Guanosine  (cytosol)
   Genes: WP_022638412.1

6. Thymidylate 5'-phosphohydrolase, EC 3.1.3.5
   H2O + dTMP → Phosphate + Thymidine  (cytosol)
   Genes: WP_022638412.1

7. 2'-Deoxycytidine 5'-monophosphate phosphohydrolase, EC 3.1.3.5
   H2O + dCMP → Phosphate + Deoxycytidine  (cytosol)
   Genes: WP_022638412.1

8. 2'-Deoxyguanosine 5'-monophosphate phosphohydrolase, EC 3.1.3.5
   H2O + dGMP → Phosphate + Deoxyguanosine  (cytosol)
   Genes: WP_022638412.1

9. 2'-Deoxyadenosine 5'-monophosphate phosphohydrolase, EC 3.1.3.5
   H2O + dAMP → Phosphate + Deoxyadenosine  (cytosol)
   Genes: WP_022638412.1

10. 2'-Deoxyuridine 5'-monophosphate phosphohydrolase, EC 3.1.3.5
   H2O + dUMP → Phosphate + Deoxyuridine  (cytosol)
   Genes: WP_022638412.1

11. Nicotinamide ribonucleotide phosphohydrolase, EC 3.1.3.5
   H2O + Nicotinamide ribonucleotide → Phosphate + N-Ribosylnicotinamide  (cytosol)
   Genes: WP_022638412.1

12. Xanthosine 5'-phosphate phosphohydrolase, EC 3.1.3.5
   H2O + XMP → Phosphate + Xanthosine  (cytosol)
   Genes: WP_022638412.1

13. Nicotinate D-ribonucleotide phosphohydrolase, EC 3.1.3.5
   H2O + Nicotinate ribonucleotide → Phosphate + Nicotinate D-ribonucleoside  (cytosol)
   Genes: WP_022638412.1

14. 5'-ribonucleotide phosphohydrolase, EC 3.1.3.5
   H2O + 5'-Ribonucleotide → Phosphate + H+ + Ribonucleoside  (cytosol)
   Genes: WP_022638412.1

15. 5'-nucleotidase (dIMP), EC 3.1.3.5
   H2O + dIMP → Phosphate + Deoxyinosine  (cytosol)
   Genes: WP_022638412.1

Subsystem: tunicamycin biosynthesis